Cysteine and methionine metabolism in Homo sapiens
Subsystem of blankName (saracardoso/Metabolic_Models), a genome-scale metabolic model of Homo sapiens. It holds 40 reactions and 39 genes.

1. MAR03877, EC 3.3.1.1
   H2O + SAH => adenosine + homocysteine  (cytosol)
   Genes: AHCY or AHCYL2 or AHCYL1
   Evidence: PMID 8093102
   KEGG R00192; MetaNetX MNXR95492 Closed in the default model.

2. MAR03879, EC 4.2.1.22
   homocysteine + serine => H2O + L-cystathionine  (cytosol)
   Genes: CBS
   Evidence: PMID 681363
   Rhea 10113, 10112; KEGG R01290; MetaNetX MNXR97019

3. MAR03881, EC 4.4.1.1
   H2O + L-cystathionine => 2-oxobutyrate + cysteine + H+ + NH3  (cytosol)
   Genes: CTH
   Evidence: PMID 10212249, 629532
   Rhea 14006, 14005; KEGG R01001; MetaNetX MNXR97012 Closed in the default model.

4. MAR03912, EC 2.6.1.1, 2.6.1.3
   AKG + cysteine <=> glutamate + mercaptopyruvate  (cytosol)
   Genes: GOT1 or GOT2
   Evidence: PMID 7426616, 7719646
   KEGG R00895; MetaNetX MNXR96990

5. MAR05391, EC 2.6.1.5
   4-methylthio-2-oxobutanoic acid + glutamate => AKG + methionine  (cytosol)
   Genes: TAT
   KEGG R07396; MetaNetX MNXR95923 Closed in the default model.

6. MAR08066, EC 2.6.1.1, 2.6.1.3
   3-sulfopyruvate + glutamate <=> AKG + L-cysteate  (cytosol)
   Genes: GOT1 or GOT2
   KEGG R02433; MetaNetX MNXR95161

7. MAR03875, EC 2.5.1.6
   ATP + H2O + methionine => Pi + PPi + SAM  (cytosol)
   Genes: MAT2B or MAT1A or MAT2A
   Evidence: PMID 7213623
   KEGG R00177; MetaNetX MNXR101407

8. MAR03919, EC 3.5.1.14
   H2O + N-acetylmethionine <=> acetate + methionine  (cytosol)
   Genes: ABHD14A-ACY1 or ACY1
   Evidence: PMID 9518469
   MetaNetX MNXR103709

9. MAR05390, EC 1.4.3.2
   H2O + methionine + O2 => 4-methylthio-2-oxobutanoic acid + H+ + H2O2 + NH3  (cytosol)
   Genes: IL4I1
   KEGG R00648; MetaNetX MNXR101478

10. Methionine Transaminase (MAR09953), EC 3.1.1.3
   methionine + pyruvate => alanine + 4-Methyl-Thio-Oxo-Butyrate  (cytosol)
   Evidence: PMID 1770796, 3689352, 7848263, 619045 Closed in the default model.

11. Methionine Decarboxylase (MAR09954), EC 3.1.1.3
   H+ + 4-Methyl-Thio-Oxo-Butyrate => CO2 + 3-Methyl-Thio-Propionate  (cytosol)
   Evidence: PMID 100496, 619045 Closed in the default model.

12. MAR03928, EC 2.8.1.2
   H+ + mercaptopyruvate + sulfite => H2S2O3 + pyruvate  (cytosol)
   Genes: MPST or TST
   Evidence: PMID 1953758, 851908
   KEGG R03105; MetaNetX MNXR105354, MNXR107950

13. L-Cysteine L-Homocysteine-Lyase (Deaminating) (MAR02027), EC 4.4.1.1
   cysteine + H2O <=> H+ + H2S + NH4+ + pyruvate  (cytosol)
   Genes: CTH
   Evidence: PMID 10212249, 629532
   MetaNetX MNXR105313

14. MAR04323, EC 4.2.1.22
   H+ + H2S + serine => cysteine + H2O  (cytosol)
   Genes: CBS
   Evidence: PMID 681363
   KEGG R00891; MetaNetX MNXR105314, MNXR96986 Closed in the default model.

15. MAR03996, EC 1.8.1.6
   cystine + H+ + NADH <=> 2 cysteine + NAD+  (cytosol)
   KEGG R00892; MetaNetX MNXR106737

16. MAR04302, EC 4.4.1.1, 4.4.1.8
   cysteine + H2O => 2 H+ + H2S + NH3 + pyruvate  (cytosol)
   Genes: CTH
   Evidence: PMID 10212249, 629532
   KEGG R00782; MetaNetX MNXR105313, MNXR96994 Closed in the default model.

17. MAR08685
   3-mercaptolactate + cysteine + NAD+ => 3-mercaptolactate-cysteine-disulfide + H+ + NADH  (cytosol)
   MetaNetX MNXR101418

18. Formation of Sulfocysteine (MAR08993)
   cysteine + H+ + sulfite => S-Sulfo-L-Cysteine  (cytosol)
   Evidence: PMID 2621485
   MetaNetX MNXR104355 Closed in the default model.

19. MAR06515, EC 2.8.1.2
   mercaptopyruvate + sulfite => pyruvate + thiosulfate  (cytosol)
   Genes: MPST or TST
   KEGG R03105; MetaNetX MNXR107950

20. MAR06518, EC 2.8.1.2
   hydrogen-cyanide + mercaptopyruvate => H+ + pyruvate + thiocyanate  (cytosol)
   Genes: MPST or TST
   KEGG R03106; MetaNetX MNXR101422

21. MAR06519, EC 1.1.1.27
   3-mercaptolactate + NAD+ <=> H+ + mercaptopyruvate + NADH  (cytosol)
   Genes: LDHB or UEVLD or LDHC or LDHAL6A or LDHAL6B
   KEGG R03104; MetaNetX MNXR107949

22. MAR03917, EC 2.1.1.13
   5-methyl-THF + homocysteine => H+ + methionine + THF  (cytosol)
   Genes: MTR
   Evidence: PMID 7961628, 9013615
   KEGG R00946; MetaNetX MNXR101481

23. MAR03920, EC 3.1.1.2
   H2O + homocysteine-thiolactone <=> H+ + homocysteine  (cytosol)
   Genes: PON1 or PON3 or PON2
   Evidence: PMID 12234471, 11226414
   MetaNetX MNXR103581

24. Formation of Homocystine (MAR11299)
   2 GSH + L-Homocystine <=> GSSG + 2 homocysteine  (cytosol)
   Evidence: PMID 6808450, 24302617

25. MAR03995, EC 1.8.1.9
   cystine + H+ + NADPH => 2 cysteine + NADP+  (cytosol)
   Genes: ATG9B or TXNRD2 or TXNRD3 or TXNRD1
   Evidence: PMID 18042542
   KEGG R00116; MetaNetX MNXR105303 Closed in the default model.

26. MAR05381
   PAPS + thioredoxin => 2 H+ + oxidized thioredoxin + PAP + sulfite  (cytosol)
   Genes: SULT1A3
   KEGG R02021; MetaNetX MNXR102376

27. MAR05385, EC 5.3.1.23
   methylthioribose-1p => S-methyl-5-thio-D-ribulose-1-phosphate  (cytosol)
   Genes: MRI1
   Rhea 19990, 19989; KEGG R04420; MetaNetX MNXR101759

28. MAR05386, EC 4.2.1.109
   S-methyl-5-thio-D-ribulose-1-phosphate => 2,3-diketo-5-methylthiopentyl-1-phosphate + H2O  (cytosol)
   Genes: APIP
   KEGG R07392; MetaNetX MNXR101445

29. Acireductone Synthase (MAR05387), EC 3.1.3.77
   2,3-diketo-5-methylthiopentyl-1-phosphate + H2O => 1,2-dihydroxy-5-(methylthio)pent-1-en-3-one + Pi  (cytosol)
   Genes: ENOPH1
   Evidence: PMID 21749716
   KEGG R07395; MetaNetX MNXR126089

30. Acireductone Dixoygenase 1 (MAR05389), EC 1.13.11.54
   1,2-dihydroxy-5-(methylthio)pent-1-en-3-one + O2 => 4-methylthio-2-oxobutanoic acid + formate + 2 H+  (cytosol)
   Genes: ADI1
   Evidence: PMID 21749716
   Rhea 24505, 24504; KEGG R07364; MetaNetX MNXR95227

31. MAR05418, EC 2.3.1.1
   CoA + H+ + N-acetylmethionine <=> acetyl-CoA + methionine  (mitochondria)
   Genes: NAGS
   Evidence: PMID 12594532, 12459178
   MetaNetX MNXR103591

32. MAR05419, EC 2.3.1.1
   CoA + H+ + N-acetyl-L-cysteine <=> acetyl-CoA + cysteine  (mitochondria)
   Genes: NAGS
   Evidence: PMID 8898873, 7126172
   MetaNetX MNXR103637

33. MAR06520, EC 2.8.1.1
   hydrogen-cyanide + thiosulfate <=> H+ + sulfite + thiocyanate  (mitochondria)
   Genes: MPST or TST
   Evidence: PMID 1953758, 9070219
   KEGG R01931; MetaNetX MNXR96956

34. MAR04189, EC 1.8.3.1
   H2O + O2 + sulfite => H2O2 + sulfate  (mitochondria)
   Genes: SUOX
   Evidence: PMID 12763039, 16475804, 17459792
   Rhea 24601, 24600; KEGG R00533; MetaNetX MNXR104649

35. MAR08062
   dehydroalanine + NADPH + PAPS => L-cysteate + NADP+ + PAP  (cytosol)
   Genes: SULT1A3
   MetaNetX MNXR94779

36. MAR08068, EC 1.1.1.37
   (S)-3-sulfolactate + NAD+ <=> 3-sulfopyruvate + H+ + NADH  (cytosol)
   Genes: MDH1 or MDH1B
   Rhea 28197, 28194; KEGG R05693; MetaNetX MNXR104442

37. MAR08069, EC 1.1.1.37
   (S)-3-sulfolactate + NAD+ <=> 3-sulfopyruvate + H+ + NADH  (mitochondria)
   Genes: MDH2
   Rhea 28197, 28194; KEGG R05693; MetaNetX MNXR104442

38. MAR08067, EC 2.6.1.1, 2.6.1.3
   3-sulfopyruvate + glutamate <=> AKG + L-cysteate  (mitochondria)
   Genes: GOT2
   KEGG R02433; MetaNetX MNXR95161

39. MAR08682
   cystine + 2 GSH => 2 cysteine + GSSG  (cytosol)
   MetaNetX MNXR97000 Closed in the default model.

40. Hypotaurine Oxidase, Extracellular (MAR08974)
   O2 + 2 hypotaurine => 2 taurine  (extracellular)
   MetaNetX MNXR100764 Closed in the default model.

Genes: MAT2B, MAT1A, MAT2A, AHCY, AHCYL2, AHCYL1, CBS, CTH, GOT1, GOT2, MTR, ABHD14A-ACY1, ACY1, PON1, PON3, PON2, MPST, TST, ATG9B, TXNRD2, TXNRD3, TXNRD1, SUOX, SULT1A3, MRI1, APIP, ENOPH1, ADI1, IL4I1, TAT, NAGS, LDHB, UEVLD, LDHC, LDHAL6A, LDHAL6B, MDH1, MDH1B, MDH2